Transport in Homo sapiens (part 19 of 100)
Subsystem of EC_HMR (SysBioChalmers/EnzymeConstrained_humanModels), a genome-scale metabolic model of Homo sapiens. It holds 22879 reactions.
The model file names no subsystems; reactions are grouped by the subsystem or pathway that their identifiers have in BiGG, VMH, KEGG or MetaCyc, so a group may be only a fragment of its pathway.

- 4.59137e-06 prot_Q53FZ2 [peroxisome] + pmet_HMR_0171 [cytosol] → ATP [cytosol] + CoA [cytosol] + heptylic acid [cytosol]. (No1), no gene assigned.
- 4.59137e-06 prot_Q68CK6 [peroxisome] + pmet_HMR_0171 [cytosol] → ATP [cytosol] + CoA [cytosol] + heptylic acid [cytosol]. (No2), no gene assigned.
- 4.59137e-06 prot_Q08AH1 [peroxisome] + pmet_HMR_0171 [cytosol] → ATP [cytosol] + CoA [cytosol] + heptylic acid [cytosol]. (No3), no gene assigned.
- 4.59137e-06 prot_Q6NUN0 [peroxisome] + pmet_HMR_0171 [cytosol] → ATP [cytosol] + CoA [cytosol] + heptylic acid [cytosol]. (No4), no gene assigned.
- 4.59137e-06 prot_Q08AH3 [peroxisome] + pmet_HMR_0171 [cytosol] → ATP [cytosol] + CoA [cytosol] + heptylic acid [cytosol]. (No5), no gene assigned.
- 4.59137e-06 prot_P0C7M7 [peroxisome] + pmet_HMR_0171 [cytosol] → ATP [cytosol] + CoA [cytosol] + heptylic acid [cytosol]. (No6), no gene assigned.
- 4.59137e-06 prot_Q53FZ2 [peroxisome] + pmet_HMR_0174 [cytosol] → ATP [cytosol] + CoA [cytosol] + octanoic acid [cytosol]. (No1), no gene assigned.
- 4.59137e-06 prot_Q68CK6 [peroxisome] + pmet_HMR_0174 [cytosol] → ATP [cytosol] + CoA [cytosol] + octanoic acid [cytosol]. (No2), no gene assigned.
- 4.59137e-06 prot_Q08AH1 [peroxisome] + pmet_HMR_0174 [cytosol] → ATP [cytosol] + CoA [cytosol] + octanoic acid [cytosol]. (No3), no gene assigned.
- 4.59137e-06 prot_Q6NUN0 [peroxisome] + pmet_HMR_0174 [cytosol] → ATP [cytosol] + CoA [cytosol] + octanoic acid [cytosol]. (No4), no gene assigned.
- 4.59137e-06 prot_Q08AH3 [peroxisome] + pmet_HMR_0174 [cytosol] → ATP [cytosol] + CoA [cytosol] + octanoic acid [cytosol]. (No5), no gene assigned.
- 4.59137e-06 prot_P0C7M7 [peroxisome] + pmet_HMR_0174 [cytosol] → ATP [cytosol] + CoA [cytosol] + octanoic acid [cytosol]. (No6), no gene assigned.
- 4.59137e-06 prot_Q53FZ2 [peroxisome] + pmet_HMR_0177 [cytosol] → ATP [cytosol] + CoA [cytosol] + nonanoic acid [cytosol]. (No1), no gene assigned.
- 4.59137e-06 prot_Q68CK6 [peroxisome] + pmet_HMR_0177 [cytosol] → ATP [cytosol] + CoA [cytosol] + nonanoic acid [cytosol]. (No2), no gene assigned.
- 4.59137e-06 prot_Q08AH1 [peroxisome] + pmet_HMR_0177 [cytosol] → ATP [cytosol] + CoA [cytosol] + nonanoic acid [cytosol]. (No3), no gene assigned.
- 4.59137e-06 prot_Q6NUN0 [peroxisome] + pmet_HMR_0177 [cytosol] → ATP [cytosol] + CoA [cytosol] + nonanoic acid [cytosol]. (No4), no gene assigned.
- 4.59137e-06 prot_Q08AH3 [peroxisome] + pmet_HMR_0177 [cytosol] → ATP [cytosol] + CoA [cytosol] + nonanoic acid [cytosol]. (No5), no gene assigned.
- 4.59137e-06 prot_P0C7M7 [peroxisome] + pmet_HMR_0177 [cytosol] → ATP [cytosol] + CoA [cytosol] + nonanoic acid [cytosol]. (No6), no gene assigned.
- 4.59137e-06 prot_Q53FZ2 [peroxisome] + pmet_HMR_0180 [cytosol] → ATP [cytosol] + CoA [cytosol] + decanoic acid [cytosol]. (No1), no gene assigned.
- 4.59137e-06 prot_Q68CK6 [peroxisome] + pmet_HMR_0180 [cytosol] → ATP [cytosol] + CoA [cytosol] + decanoic acid [cytosol]. (No2), no gene assigned.
- 4.59137e-06 prot_Q08AH1 [peroxisome] + pmet_HMR_0180 [cytosol] → ATP [cytosol] + CoA [cytosol] + decanoic acid [cytosol]. (No3), no gene assigned.
- 4.59137e-06 prot_Q6NUN0 [peroxisome] + pmet_HMR_0180 [cytosol] → ATP [cytosol] + CoA [cytosol] + decanoic acid [cytosol]. (No4), no gene assigned.
- 4.59137e-06 prot_Q08AH3 [peroxisome] + pmet_HMR_0180 [cytosol] → ATP [cytosol] + CoA [cytosol] + decanoic acid [cytosol]. (No5), no gene assigned.
- 4.59137e-06 prot_P0C7M7 [peroxisome] + pmet_HMR_0180 [cytosol] → ATP [cytosol] + CoA [cytosol] + decanoic acid [cytosol]. (No6), no gene assigned.
- 4.59137e-06 prot_Q53FZ2 [peroxisome] + pmet_HMR_0184 [cytosol] → ATP [cytosol] + CoA [cytosol] + undecylic acid [cytosol]. (No1), no gene assigned.
- 4.59137e-06 prot_Q68CK6 [peroxisome] + pmet_HMR_0184 [cytosol] → ATP [cytosol] + CoA [cytosol] + undecylic acid [cytosol]. (No2), no gene assigned.
- 4.59137e-06 prot_Q08AH1 [peroxisome] + pmet_HMR_0184 [cytosol] → ATP [cytosol] + CoA [cytosol] + undecylic acid [cytosol]. (No3), no gene assigned.
- 4.59137e-06 prot_Q6NUN0 [peroxisome] + pmet_HMR_0184 [cytosol] → ATP [cytosol] + CoA [cytosol] + undecylic acid [cytosol]. (No4), no gene assigned.
- 4.59137e-06 prot_Q08AH3 [peroxisome] + pmet_HMR_0184 [cytosol] → ATP [cytosol] + CoA [cytosol] + undecylic acid [cytosol]. (No5), no gene assigned.
- 4.59137e-06 prot_P0C7M7 [peroxisome] + pmet_HMR_0184 [cytosol] → ATP [cytosol] + CoA [cytosol] + undecylic acid [cytosol]. (No6), no gene assigned.
- pmet_HMR_0188 [cytosol] + 4.59137e-06 prot_O60488 [peroxisome] → ATP [cytosol] + CoA [cytosol] + lauric acid [cytosol]. (No1), no gene assigned.
- pmet_HMR_0188 [cytosol] + 4.59137e-06 prot_Q96GR2 [peroxisome] → ATP [cytosol] + CoA [cytosol] + lauric acid [cytosol]. (No2), no gene assigned.
- pmet_HMR_0188 [cytosol] + 4.59137e-06 prot_O95573 [peroxisome] → ATP [cytosol] + CoA [cytosol] + lauric acid [cytosol]. (No3), no gene assigned.
- pmet_HMR_0188 [cytosol] + 4.59137e-06 prot_Q5FVE4 [peroxisome] → ATP [cytosol] + CoA [cytosol] + lauric acid [cytosol]. (No4), no gene assigned.
- pmet_HMR_0188 [cytosol] + 4.59137e-06 prot_O14975 [peroxisome] → ATP [cytosol] + CoA [cytosol] + lauric acid [cytosol]. (No5), no gene assigned.
- pmet_HMR_0188 [cytosol] + 4.59137e-06 prot_P33121 [peroxisome] → ATP [cytosol] + CoA [cytosol] + lauric acid [cytosol]. (No6), no gene assigned.
- pmet_HMR_0188 [cytosol] + 4.59137e-06 prot_Q9UKU0 [peroxisome] → ATP [cytosol] + CoA [cytosol] + lauric acid [cytosol]. (No7), no gene assigned.
- pmet_HMR_0188 [cytosol] + 4.59137e-06 prot_Q9ULC5 [peroxisome] → ATP [cytosol] + CoA [cytosol] + lauric acid [cytosol]. (No8), no gene assigned.
- 4.59137e-06 prot_O60488 [peroxisome] + pmet_HMR_0192 [cytosol] → ATP [cytosol] + CoA [cytosol] + tridecylic acid [cytosol]. (No1), no gene assigned.
- 4.59137e-06 prot_Q96GR2 [peroxisome] + pmet_HMR_0192 [cytosol] → ATP [cytosol] + CoA [cytosol] + tridecylic acid [cytosol]. (No2), no gene assigned.
- 4.59137e-06 prot_O95573 [peroxisome] + pmet_HMR_0192 [cytosol] → ATP [cytosol] + CoA [cytosol] + tridecylic acid [cytosol]. (No3), no gene assigned.
- 4.59137e-06 prot_Q5FVE4 [peroxisome] + pmet_HMR_0192 [cytosol] → ATP [cytosol] + CoA [cytosol] + tridecylic acid [cytosol]. (No4), no gene assigned.
- 4.59137e-06 prot_O14975 [peroxisome] + pmet_HMR_0192 [cytosol] → ATP [cytosol] + CoA [cytosol] + tridecylic acid [cytosol]. (No5), no gene assigned.
- 4.59137e-06 prot_P33121 [peroxisome] + pmet_HMR_0192 [cytosol] → ATP [cytosol] + CoA [cytosol] + tridecylic acid [cytosol]. (No6), no gene assigned.
- 4.59137e-06 prot_Q9UKU0 [peroxisome] + pmet_HMR_0192 [cytosol] → ATP [cytosol] + CoA [cytosol] + tridecylic acid [cytosol]. (No7), no gene assigned.
- 4.59137e-06 prot_Q9ULC5 [peroxisome] + pmet_HMR_0192 [cytosol] → ATP [cytosol] + CoA [cytosol] + tridecylic acid [cytosol]. (No8), no gene assigned.
- 4.59137e-06 prot_O60488 [peroxisome] + pmet_HMR_0196 [cytosol] → ATP [cytosol] + CoA [cytosol] + myristic acid [cytosol]. (No1), no gene assigned.
- 4.59137e-06 prot_Q96GR2 [peroxisome] + pmet_HMR_0196 [cytosol] → ATP [cytosol] + CoA [cytosol] + myristic acid [cytosol]. (No2), no gene assigned.
- 4.59137e-06 prot_O95573 [peroxisome] + pmet_HMR_0196 [cytosol] → ATP [cytosol] + CoA [cytosol] + myristic acid [cytosol]. (No3), no gene assigned.
- 4.59137e-06 prot_Q5FVE4 [peroxisome] + pmet_HMR_0196 [cytosol] → ATP [cytosol] + CoA [cytosol] + myristic acid [cytosol]. (No4), no gene assigned.
- 4.59137e-06 prot_O14975 [peroxisome] + pmet_HMR_0196 [cytosol] → ATP [cytosol] + CoA [cytosol] + myristic acid [cytosol]. (No5), no gene assigned.
- 4.59137e-06 prot_P33121 [peroxisome] + pmet_HMR_0196 [cytosol] → ATP [cytosol] + CoA [cytosol] + myristic acid [cytosol]. (No6), no gene assigned.
- 4.59137e-06 prot_Q9UKU0 [peroxisome] + pmet_HMR_0196 [cytosol] → ATP [cytosol] + CoA [cytosol] + myristic acid [cytosol]. (No7), no gene assigned.
- 4.59137e-06 prot_Q9ULC5 [peroxisome] + pmet_HMR_0196 [cytosol] → ATP [cytosol] + CoA [cytosol] + myristic acid [cytosol]. (No8), no gene assigned.
- 4.59137e-06 prot_O60488 [peroxisome] + pmet_HMR_0200 [cytosol] → (9E)-tetradecenoyl-CoA [cytosol] + AMP [cytosol] + PPi [cytosol]. (No1), no gene assigned.
- 4.59137e-06 prot_Q96GR2 [peroxisome] + pmet_HMR_0200 [cytosol] → (9E)-tetradecenoyl-CoA [cytosol] + AMP [cytosol] + PPi [cytosol]. (No2), no gene assigned.
- 4.59137e-06 prot_O95573 [peroxisome] + pmet_HMR_0200 [cytosol] → (9E)-tetradecenoyl-CoA [cytosol] + AMP [cytosol] + PPi [cytosol]. (No3), no gene assigned.
- 4.59137e-06 prot_Q5FVE4 [peroxisome] + pmet_HMR_0200 [cytosol] → (9E)-tetradecenoyl-CoA [cytosol] + AMP [cytosol] + PPi [cytosol]. (No4), no gene assigned.
- 4.59137e-06 prot_O14975 [peroxisome] + pmet_HMR_0200 [cytosol] → (9E)-tetradecenoyl-CoA [cytosol] + AMP [cytosol] + PPi [cytosol]. (No5), no gene assigned.
- 4.59137e-06 prot_P33121 [peroxisome] + pmet_HMR_0200 [cytosol] → (9E)-tetradecenoyl-CoA [cytosol] + AMP [cytosol] + PPi [cytosol]. (No6), no gene assigned.
- 4.59137e-06 prot_Q9UKU0 [peroxisome] + pmet_HMR_0200 [cytosol] → (9E)-tetradecenoyl-CoA [cytosol] + AMP [cytosol] + PPi [cytosol]. (No7), no gene assigned.
- 4.59137e-06 prot_Q9ULC5 [peroxisome] + pmet_HMR_0200 [cytosol] → (9E)-tetradecenoyl-CoA [cytosol] + AMP [cytosol] + PPi [cytosol]. (No8), no gene assigned.
- 4.59137e-06 prot_O60488 [peroxisome] + pmet_HMR_0204 [cytosol] → (7Z)-tetradecenoyl-CoA [cytosol] + AMP [cytosol] + PPi [cytosol]. (No1), no gene assigned.
- 4.59137e-06 prot_Q96GR2 [peroxisome] + pmet_HMR_0204 [cytosol] → (7Z)-tetradecenoyl-CoA [cytosol] + AMP [cytosol] + PPi [cytosol]. (No2), no gene assigned.
- 4.59137e-06 prot_O95573 [peroxisome] + pmet_HMR_0204 [cytosol] → (7Z)-tetradecenoyl-CoA [cytosol] + AMP [cytosol] + PPi [cytosol]. (No3), no gene assigned.
- 4.59137e-06 prot_Q5FVE4 [peroxisome] + pmet_HMR_0204 [cytosol] → (7Z)-tetradecenoyl-CoA [cytosol] + AMP [cytosol] + PPi [cytosol]. (No4), no gene assigned.
- 4.59137e-06 prot_O14975 [peroxisome] + pmet_HMR_0204 [cytosol] → (7Z)-tetradecenoyl-CoA [cytosol] + AMP [cytosol] + PPi [cytosol]. (No5), no gene assigned.
- 4.59137e-06 prot_P33121 [peroxisome] + pmet_HMR_0204 [cytosol] → (7Z)-tetradecenoyl-CoA [cytosol] + AMP [cytosol] + PPi [cytosol]. (No6), no gene assigned.
- 4.59137e-06 prot_Q9UKU0 [peroxisome] + pmet_HMR_0204 [cytosol] → (7Z)-tetradecenoyl-CoA [cytosol] + AMP [cytosol] + PPi [cytosol]. (No7), no gene assigned.
- 4.59137e-06 prot_Q9ULC5 [peroxisome] + pmet_HMR_0204 [cytosol] → (7Z)-tetradecenoyl-CoA [cytosol] + AMP [cytosol] + PPi [cytosol]. (No8), no gene assigned.
- 4.59137e-06 prot_O60488 [peroxisome] + pmet_HMR_0209 [cytosol] → ATP [cytosol] + CoA [cytosol] + physeteric acid [cytosol]. (No1), no gene assigned.
- 4.59137e-06 prot_Q96GR2 [peroxisome] + pmet_HMR_0209 [cytosol] → ATP [cytosol] + CoA [cytosol] + physeteric acid [cytosol]. (No2), no gene assigned.
- 4.59137e-06 prot_O95573 [peroxisome] + pmet_HMR_0209 [cytosol] → ATP [cytosol] + CoA [cytosol] + physeteric acid [cytosol]. (No3), no gene assigned.
- 4.59137e-06 prot_Q5FVE4 [peroxisome] + pmet_HMR_0209 [cytosol] → ATP [cytosol] + CoA [cytosol] + physeteric acid [cytosol]. (No4), no gene assigned.
- 4.59137e-06 prot_O14975 [peroxisome] + pmet_HMR_0209 [cytosol] → ATP [cytosol] + CoA [cytosol] + physeteric acid [cytosol]. (No5), no gene assigned.
- 4.59137e-06 prot_P33121 [peroxisome] + pmet_HMR_0209 [cytosol] → ATP [cytosol] + CoA [cytosol] + physeteric acid [cytosol]. (No6), no gene assigned.
- 4.59137e-06 prot_Q9UKU0 [peroxisome] + pmet_HMR_0209 [cytosol] → ATP [cytosol] + CoA [cytosol] + physeteric acid [cytosol]. (No7), no gene assigned.
- 4.59137e-06 prot_Q9ULC5 [peroxisome] + pmet_HMR_0209 [cytosol] → ATP [cytosol] + CoA [cytosol] + physeteric acid [cytosol]. (No8), no gene assigned.
- 4.59137e-06 prot_O60488 [peroxisome] + pmet_HMR_0213 [cytosol] → ATP [cytosol] + CoA [cytosol] + pentadecylic acid [cytosol]. (No1), no gene assigned.
- 4.59137e-06 prot_Q96GR2 [peroxisome] + pmet_HMR_0213 [cytosol] → ATP [cytosol] + CoA [cytosol] + pentadecylic acid [cytosol]. (No2), no gene assigned.
- 4.59137e-06 prot_O95573 [peroxisome] + pmet_HMR_0213 [cytosol] → ATP [cytosol] + CoA [cytosol] + pentadecylic acid [cytosol]. (No3), no gene assigned.
- 4.59137e-06 prot_Q5FVE4 [peroxisome] + pmet_HMR_0213 [cytosol] → ATP [cytosol] + CoA [cytosol] + pentadecylic acid [cytosol]. (No4), no gene assigned.
- 4.59137e-06 prot_O14975 [peroxisome] + pmet_HMR_0213 [cytosol] → ATP [cytosol] + CoA [cytosol] + pentadecylic acid [cytosol]. (No5), no gene assigned.
- 4.59137e-06 prot_P33121 [peroxisome] + pmet_HMR_0213 [cytosol] → ATP [cytosol] + CoA [cytosol] + pentadecylic acid [cytosol]. (No6), no gene assigned.
- 4.59137e-06 prot_Q9UKU0 [peroxisome] + pmet_HMR_0213 [cytosol] → ATP [cytosol] + CoA [cytosol] + pentadecylic acid [cytosol]. (No7), no gene assigned.
- 4.59137e-06 prot_Q9ULC5 [peroxisome] + pmet_HMR_0213 [cytosol] → ATP [cytosol] + CoA [cytosol] + pentadecylic acid [cytosol]. (No8), no gene assigned.
- 4.59137e-06 prot_O60488 [peroxisome] + pmet_HMR_0217 [cytosol] → ATP [cytosol] + CoA [cytosol] + palmitate [cytosol]. (No1), no gene assigned.
- 4.59137e-06 prot_Q96GR2 [peroxisome] + pmet_HMR_0217 [cytosol] → ATP [cytosol] + CoA [cytosol] + palmitate [cytosol]. (No2), no gene assigned.
- 4.59137e-06 prot_O95573 [peroxisome] + pmet_HMR_0217 [cytosol] → ATP [cytosol] + CoA [cytosol] + palmitate [cytosol]. (No3), no gene assigned.
- 4.59137e-06 prot_Q5FVE4 [peroxisome] + pmet_HMR_0217 [cytosol] → ATP [cytosol] + CoA [cytosol] + palmitate [cytosol]. (No4), no gene assigned.
- 4.59137e-06 prot_O14975 [peroxisome] + pmet_HMR_0217 [cytosol] → ATP [cytosol] + CoA [cytosol] + palmitate [cytosol]. (No5), no gene assigned.
- 4.59137e-06 prot_P33121 [peroxisome] + pmet_HMR_0217 [cytosol] → ATP [cytosol] + CoA [cytosol] + palmitate [cytosol]. (No6), no gene assigned.
- 4.59137e-06 prot_Q9UKU0 [peroxisome] + pmet_HMR_0217 [cytosol] → ATP [cytosol] + CoA [cytosol] + palmitate [cytosol]. (No7), no gene assigned.
- 4.59137e-06 prot_Q9ULC5 [peroxisome] + pmet_HMR_0217 [cytosol] → ATP [cytosol] + CoA [cytosol] + palmitate [cytosol]. (No8), no gene assigned.
- 4.59137e-06 prot_O60488 [peroxisome] + pmet_HMR_0226 [cytosol] → ATP [cytosol] + CoA [cytosol] + palmitolate [cytosol]. (No1), no gene assigned.
- 4.59137e-06 prot_Q96GR2 [peroxisome] + pmet_HMR_0226 [cytosol] → ATP [cytosol] + CoA [cytosol] + palmitolate [cytosol]. (No2), no gene assigned.
- 4.59137e-06 prot_O95573 [peroxisome] + pmet_HMR_0226 [cytosol] → ATP [cytosol] + CoA [cytosol] + palmitolate [cytosol]. (No3), no gene assigned.
- 4.59137e-06 prot_Q5FVE4 [peroxisome] + pmet_HMR_0226 [cytosol] → ATP [cytosol] + CoA [cytosol] + palmitolate [cytosol]. (No4), no gene assigned.
- 4.59137e-06 prot_O14975 [peroxisome] + pmet_HMR_0226 [cytosol] → ATP [cytosol] + CoA [cytosol] + palmitolate [cytosol]. (No5), no gene assigned.
- 4.59137e-06 prot_P33121 [peroxisome] + pmet_HMR_0226 [cytosol] → ATP [cytosol] + CoA [cytosol] + palmitolate [cytosol]. (No6), no gene assigned.
- 4.59137e-06 prot_Q9UKU0 [peroxisome] + pmet_HMR_0226 [cytosol] → ATP [cytosol] + CoA [cytosol] + palmitolate [cytosol]. (No7), no gene assigned.
- 4.59137e-06 prot_Q9ULC5 [peroxisome] + pmet_HMR_0226 [cytosol] → ATP [cytosol] + CoA [cytosol] + palmitolate [cytosol]. (No8), no gene assigned.
- 4.59137e-06 prot_O60488 [peroxisome] + pmet_HMR_0233 [cytosol] → 7-palmitoleic acid [cytosol] + ATP [cytosol] + CoA [cytosol]. (No1), no gene assigned.
- 4.59137e-06 prot_Q96GR2 [peroxisome] + pmet_HMR_0233 [cytosol] → 7-palmitoleic acid [cytosol] + ATP [cytosol] + CoA [cytosol]. (No2), no gene assigned.
- 4.59137e-06 prot_O95573 [peroxisome] + pmet_HMR_0233 [cytosol] → 7-palmitoleic acid [cytosol] + ATP [cytosol] + CoA [cytosol]. (No3), no gene assigned.
- 4.59137e-06 prot_Q5FVE4 [peroxisome] + pmet_HMR_0233 [cytosol] → 7-palmitoleic acid [cytosol] + ATP [cytosol] + CoA [cytosol]. (No4), no gene assigned.
- 4.59137e-06 prot_O14975 [peroxisome] + pmet_HMR_0233 [cytosol] → 7-palmitoleic acid [cytosol] + ATP [cytosol] + CoA [cytosol]. (No5), no gene assigned.
- 4.59137e-06 prot_P33121 [peroxisome] + pmet_HMR_0233 [cytosol] → 7-palmitoleic acid [cytosol] + ATP [cytosol] + CoA [cytosol]. (No6), no gene assigned.
- 4.59137e-06 prot_Q9UKU0 [peroxisome] + pmet_HMR_0233 [cytosol] → 7-palmitoleic acid [cytosol] + ATP [cytosol] + CoA [cytosol]. (No7), no gene assigned.
- 4.59137e-06 prot_Q9ULC5 [peroxisome] + pmet_HMR_0233 [cytosol] → 7-palmitoleic acid [cytosol] + ATP [cytosol] + CoA [cytosol]. (No8), no gene assigned.
- 4.59137e-06 prot_O60488 [peroxisome] + pmet_HMR_0237 [cytosol] → ATP [cytosol] + CoA [cytosol] + margaric acid [cytosol]. (No1), no gene assigned.
- 4.59137e-06 prot_Q96GR2 [peroxisome] + pmet_HMR_0237 [cytosol] → ATP [cytosol] + CoA [cytosol] + margaric acid [cytosol]. (No2), no gene assigned.
- 4.59137e-06 prot_O95573 [peroxisome] + pmet_HMR_0237 [cytosol] → ATP [cytosol] + CoA [cytosol] + margaric acid [cytosol]. (No3), no gene assigned.
- 4.59137e-06 prot_Q5FVE4 [peroxisome] + pmet_HMR_0237 [cytosol] → ATP [cytosol] + CoA [cytosol] + margaric acid [cytosol]. (No4), no gene assigned.
- 4.59137e-06 prot_O14975 [peroxisome] + pmet_HMR_0237 [cytosol] → ATP [cytosol] + CoA [cytosol] + margaric acid [cytosol]. (No5), no gene assigned.
- 4.59137e-06 prot_P33121 [peroxisome] + pmet_HMR_0237 [cytosol] → ATP [cytosol] + CoA [cytosol] + margaric acid [cytosol]. (No6), no gene assigned.
- 4.59137e-06 prot_Q9UKU0 [peroxisome] + pmet_HMR_0237 [cytosol] → ATP [cytosol] + CoA [cytosol] + margaric acid [cytosol]. (No7), no gene assigned.
- 4.59137e-06 prot_Q9ULC5 [peroxisome] + pmet_HMR_0237 [cytosol] → ATP [cytosol] + CoA [cytosol] + margaric acid [cytosol]. (No8), no gene assigned.
- 4.59137e-06 prot_O60488 [peroxisome] + pmet_HMR_0241 [cytosol] → (10Z)-heptadecenoyl-CoA [cytosol] + AMP [cytosol] + PPi [cytosol]. (No1), no gene assigned.
- 4.59137e-06 prot_Q96GR2 [peroxisome] + pmet_HMR_0241 [cytosol] → (10Z)-heptadecenoyl-CoA [cytosol] + AMP [cytosol] + PPi [cytosol]. (No2), no gene assigned.
- 4.59137e-06 prot_O95573 [peroxisome] + pmet_HMR_0241 [cytosol] → (10Z)-heptadecenoyl-CoA [cytosol] + AMP [cytosol] + PPi [cytosol]. (No3), no gene assigned.
- 4.59137e-06 prot_Q5FVE4 [peroxisome] + pmet_HMR_0241 [cytosol] → (10Z)-heptadecenoyl-CoA [cytosol] + AMP [cytosol] + PPi [cytosol]. (No4), no gene assigned.
- 4.59137e-06 prot_O14975 [peroxisome] + pmet_HMR_0241 [cytosol] → (10Z)-heptadecenoyl-CoA [cytosol] + AMP [cytosol] + PPi [cytosol]. (No5), no gene assigned.
- 4.59137e-06 prot_P33121 [peroxisome] + pmet_HMR_0241 [cytosol] → (10Z)-heptadecenoyl-CoA [cytosol] + AMP [cytosol] + PPi [cytosol]. (No6), no gene assigned.
- 4.59137e-06 prot_Q9UKU0 [peroxisome] + pmet_HMR_0241 [cytosol] → (10Z)-heptadecenoyl-CoA [cytosol] + AMP [cytosol] + PPi [cytosol]. (No7), no gene assigned.
- 4.59137e-06 prot_Q9ULC5 [peroxisome] + pmet_HMR_0241 [cytosol] → (10Z)-heptadecenoyl-CoA [cytosol] + AMP [cytosol] + PPi [cytosol]. (No8), no gene assigned.
- 4.59137e-06 prot_O60488 [peroxisome] + pmet_HMR_0245 [cytosol] → 9-heptadecylenic acid [cytosol] + ATP [cytosol] + CoA [cytosol]. (No1), no gene assigned.
- 4.59137e-06 prot_Q96GR2 [peroxisome] + pmet_HMR_0245 [cytosol] → 9-heptadecylenic acid [cytosol] + ATP [cytosol] + CoA [cytosol]. (No2), no gene assigned.
- 4.59137e-06 prot_O95573 [peroxisome] + pmet_HMR_0245 [cytosol] → 9-heptadecylenic acid [cytosol] + ATP [cytosol] + CoA [cytosol]. (No3), no gene assigned.
- 4.59137e-06 prot_Q5FVE4 [peroxisome] + pmet_HMR_0245 [cytosol] → 9-heptadecylenic acid [cytosol] + ATP [cytosol] + CoA [cytosol]. (No4), no gene assigned.
- 4.59137e-06 prot_O14975 [peroxisome] + pmet_HMR_0245 [cytosol] → 9-heptadecylenic acid [cytosol] + ATP [cytosol] + CoA [cytosol]. (No5), no gene assigned.
- 4.59137e-06 prot_P33121 [peroxisome] + pmet_HMR_0245 [cytosol] → 9-heptadecylenic acid [cytosol] + ATP [cytosol] + CoA [cytosol]. (No6), no gene assigned.
- 4.59137e-06 prot_Q9UKU0 [peroxisome] + pmet_HMR_0245 [cytosol] → 9-heptadecylenic acid [cytosol] + ATP [cytosol] + CoA [cytosol]. (No7), no gene assigned.
- 4.59137e-06 prot_Q9ULC5 [peroxisome] + pmet_HMR_0245 [cytosol] → 9-heptadecylenic acid [cytosol] + ATP [cytosol] + CoA [cytosol]. (No8), no gene assigned.
- 4.59137e-06 prot_O60488 [peroxisome] + pmet_HMR_0249 [cytosol] → ATP [cytosol] + CoA [cytosol] + stearate [cytosol]. (No1), no gene assigned.
- 4.59137e-06 prot_Q96GR2 [peroxisome] + pmet_HMR_0249 [cytosol] → ATP [cytosol] + CoA [cytosol] + stearate [cytosol]. (No2), no gene assigned.
- pmet_HMR_0249 [cytosol] + 1.41004e-05 prot_P49753 [peroxisome] → ATP [cytosol] + CoA [cytosol] + stearate [cytosol]. (No3), no gene assigned.
- 4.59137e-06 prot_O95573 [peroxisome] + pmet_HMR_0249 [cytosol] → ATP [cytosol] + CoA [cytosol] + stearate [cytosol]. (No4), no gene assigned.
- 4.59137e-06 prot_Q5FVE4 [peroxisome] + pmet_HMR_0249 [cytosol] → ATP [cytosol] + CoA [cytosol] + stearate [cytosol]. (No5), no gene assigned.
- 4.59137e-06 prot_O14975 [peroxisome] + pmet_HMR_0249 [cytosol] → ATP [cytosol] + CoA [cytosol] + stearate [cytosol]. (No6), no gene assigned.
- 4.59137e-06 prot_P33121 [peroxisome] + pmet_HMR_0249 [cytosol] → ATP [cytosol] + CoA [cytosol] + stearate [cytosol]. (No7), no gene assigned.
- 4.59137e-06 prot_Q9UKU0 [peroxisome] + pmet_HMR_0249 [cytosol] → ATP [cytosol] + CoA [cytosol] + stearate [cytosol]. (No8), no gene assigned.
- pmet_HMR_0249 [cytosol] + 1.41004e-05 prot_Q8N9L9 [peroxisome] → ATP [cytosol] + CoA [cytosol] + stearate [cytosol]. (No9), no gene assigned.
- 4.59137e-06 prot_Q9ULC5 [peroxisome] + pmet_HMR_0249 [cytosol] → ATP [cytosol] + CoA [cytosol] + stearate [cytosol]. (No10), no gene assigned.
- 4.59137e-06 prot_O60488 [peroxisome] + pmet_HMR_0255 [cytosol] → (13Z)-octadecenoyl-CoA [cytosol] + AMP [cytosol] + PPi [cytosol]. (No1), no gene assigned.
- 4.59137e-06 prot_Q96GR2 [peroxisome] + pmet_HMR_0255 [cytosol] → (13Z)-octadecenoyl-CoA [cytosol] + AMP [cytosol] + PPi [cytosol]. (No2), no gene assigned.
- 4.59137e-06 prot_O95573 [peroxisome] + pmet_HMR_0255 [cytosol] → (13Z)-octadecenoyl-CoA [cytosol] + AMP [cytosol] + PPi [cytosol]. (No3), no gene assigned.
- 4.59137e-06 prot_Q5FVE4 [peroxisome] + pmet_HMR_0255 [cytosol] → (13Z)-octadecenoyl-CoA [cytosol] + AMP [cytosol] + PPi [cytosol]. (No4), no gene assigned.
- 4.59137e-06 prot_O14975 [peroxisome] + pmet_HMR_0255 [cytosol] → (13Z)-octadecenoyl-CoA [cytosol] + AMP [cytosol] + PPi [cytosol]. (No5), no gene assigned.
- 4.59137e-06 prot_P33121 [peroxisome] + pmet_HMR_0255 [cytosol] → (13Z)-octadecenoyl-CoA [cytosol] + AMP [cytosol] + PPi [cytosol]. (No6), no gene assigned.
- 4.59137e-06 prot_Q9UKU0 [peroxisome] + pmet_HMR_0255 [cytosol] → (13Z)-octadecenoyl-CoA [cytosol] + AMP [cytosol] + PPi [cytosol]. (No7), no gene assigned.
- 4.59137e-06 prot_Q9ULC5 [peroxisome] + pmet_HMR_0255 [cytosol] → (13Z)-octadecenoyl-CoA [cytosol] + AMP [cytosol] + PPi [cytosol]. (No8), no gene assigned.
- 4.59137e-06 prot_O60488 [peroxisome] + pmet_HMR_0259 [cytosol] → ATP [cytosol] + cis-vaccenic acid [cytosol] + CoA [cytosol]. (No1), no gene assigned.
- 4.59137e-06 prot_Q96GR2 [peroxisome] + pmet_HMR_0259 [cytosol] → ATP [cytosol] + cis-vaccenic acid [cytosol] + CoA [cytosol]. (No2), no gene assigned.
- 4.59137e-06 prot_O95573 [peroxisome] + pmet_HMR_0259 [cytosol] → ATP [cytosol] + cis-vaccenic acid [cytosol] + CoA [cytosol]. (No3), no gene assigned.
- 4.59137e-06 prot_Q5FVE4 [peroxisome] + pmet_HMR_0259 [cytosol] → ATP [cytosol] + cis-vaccenic acid [cytosol] + CoA [cytosol]. (No4), no gene assigned.
- 4.59137e-06 prot_O14975 [peroxisome] + pmet_HMR_0259 [cytosol] → ATP [cytosol] + cis-vaccenic acid [cytosol] + CoA [cytosol]. (No5), no gene assigned.
- 4.59137e-06 prot_P33121 [peroxisome] + pmet_HMR_0259 [cytosol] → ATP [cytosol] + cis-vaccenic acid [cytosol] + CoA [cytosol]. (No6), no gene assigned.
- 4.59137e-06 prot_Q9UKU0 [peroxisome] + pmet_HMR_0259 [cytosol] → ATP [cytosol] + cis-vaccenic acid [cytosol] + CoA [cytosol]. (No7), no gene assigned.
- 4.59137e-06 prot_Q9ULC5 [peroxisome] + pmet_HMR_0259 [cytosol] → ATP [cytosol] + cis-vaccenic acid [cytosol] + CoA [cytosol]. (No8), no gene assigned.
- 4.59137e-06 prot_O60488 [peroxisome] + pmet_HMR_0263 [cytosol] → AMP [cytosol] + oleoyl-CoA [cytosol] + PPi [cytosol]. (No1), no gene assigned.
- 4.59137e-06 prot_Q96GR2 [peroxisome] + pmet_HMR_0263 [cytosol] → AMP [cytosol] + oleoyl-CoA [cytosol] + PPi [cytosol]. (No2), no gene assigned.
- 4.59137e-06 prot_O95573 [peroxisome] + pmet_HMR_0263 [cytosol] → AMP [cytosol] + oleoyl-CoA [cytosol] + PPi [cytosol]. (No3), no gene assigned.
- 4.59137e-06 prot_Q5FVE4 [peroxisome] + pmet_HMR_0263 [cytosol] → AMP [cytosol] + oleoyl-CoA [cytosol] + PPi [cytosol]. (No4), no gene assigned.
- 4.59137e-06 prot_O14975 [peroxisome] + pmet_HMR_0263 [cytosol] → AMP [cytosol] + oleoyl-CoA [cytosol] + PPi [cytosol]. (No5), no gene assigned.
- 4.59137e-06 prot_P33121 [peroxisome] + pmet_HMR_0263 [cytosol] → AMP [cytosol] + oleoyl-CoA [cytosol] + PPi [cytosol]. (No6), no gene assigned.
- 4.59137e-06 prot_Q9UKU0 [peroxisome] + pmet_HMR_0263 [cytosol] → AMP [cytosol] + oleoyl-CoA [cytosol] + PPi [cytosol]. (No7), no gene assigned.
- 4.59137e-06 prot_Q9ULC5 [peroxisome] + pmet_HMR_0263 [cytosol] → AMP [cytosol] + oleoyl-CoA [cytosol] + PPi [cytosol]. (No8), no gene assigned.
- 4.59137e-06 prot_O60488 [peroxisome] + pmet_HMR_0267 [cytosol] → ATP [cytosol] + CoA [cytosol] + elaidate [cytosol]. (No1), no gene assigned.
- 4.59137e-06 prot_Q96GR2 [peroxisome] + pmet_HMR_0267 [cytosol] → ATP [cytosol] + CoA [cytosol] + elaidate [cytosol]. (No2), no gene assigned.
- 4.59137e-06 prot_O95573 [peroxisome] + pmet_HMR_0267 [cytosol] → ATP [cytosol] + CoA [cytosol] + elaidate [cytosol]. (No3), no gene assigned.
- 4.59137e-06 prot_Q5FVE4 [peroxisome] + pmet_HMR_0267 [cytosol] → ATP [cytosol] + CoA [cytosol] + elaidate [cytosol]. (No4), no gene assigned.
- 4.59137e-06 prot_O14975 [peroxisome] + pmet_HMR_0267 [cytosol] → ATP [cytosol] + CoA [cytosol] + elaidate [cytosol]. (No5), no gene assigned.
- 4.59137e-06 prot_P33121 [peroxisome] + pmet_HMR_0267 [cytosol] → ATP [cytosol] + CoA [cytosol] + elaidate [cytosol]. (No6), no gene assigned.
- 4.59137e-06 prot_Q9UKU0 [peroxisome] + pmet_HMR_0267 [cytosol] → ATP [cytosol] + CoA [cytosol] + elaidate [cytosol]. (No7), no gene assigned.
- 4.59137e-06 prot_Q9ULC5 [peroxisome] + pmet_HMR_0267 [cytosol] → ATP [cytosol] + CoA [cytosol] + elaidate [cytosol]. (No8), no gene assigned.
- 4.59137e-06 prot_O60488 [peroxisome] + pmet_HMR_0271 [cytosol] → (7Z)-octadecenoic acid [cytosol] + ATP [cytosol] + CoA [cytosol]. (No1), no gene assigned.
- 4.59137e-06 prot_Q96GR2 [peroxisome] + pmet_HMR_0271 [cytosol] → (7Z)-octadecenoic acid [cytosol] + ATP [cytosol] + CoA [cytosol]. (No2), no gene assigned.
- 4.59137e-06 prot_O95573 [peroxisome] + pmet_HMR_0271 [cytosol] → (7Z)-octadecenoic acid [cytosol] + ATP [cytosol] + CoA [cytosol]. (No3), no gene assigned.
- 4.59137e-06 prot_Q5FVE4 [peroxisome] + pmet_HMR_0271 [cytosol] → (7Z)-octadecenoic acid [cytosol] + ATP [cytosol] + CoA [cytosol]. (No4), no gene assigned.
- 4.59137e-06 prot_O14975 [peroxisome] + pmet_HMR_0271 [cytosol] → (7Z)-octadecenoic acid [cytosol] + ATP [cytosol] + CoA [cytosol]. (No5), no gene assigned.
- 4.59137e-06 prot_P33121 [peroxisome] + pmet_HMR_0271 [cytosol] → (7Z)-octadecenoic acid [cytosol] + ATP [cytosol] + CoA [cytosol]. (No6), no gene assigned.
- 4.59137e-06 prot_Q9UKU0 [peroxisome] + pmet_HMR_0271 [cytosol] → (7Z)-octadecenoic acid [cytosol] + ATP [cytosol] + CoA [cytosol]. (No7), no gene assigned.
- 4.59137e-06 prot_Q9ULC5 [peroxisome] + pmet_HMR_0271 [cytosol] → (7Z)-octadecenoic acid [cytosol] + ATP [cytosol] + CoA [cytosol]. (No8), no gene assigned.
- 4.59137e-06 prot_O60488 [peroxisome] + pmet_HMR_0275 [cytosol] → (6Z,9Z)-octadecadienoyl-CoA [cytosol] + AMP [cytosol] + PPi [cytosol]. (No1), no gene assigned.
- 4.59137e-06 prot_Q96GR2 [peroxisome] + pmet_HMR_0275 [cytosol] → (6Z,9Z)-octadecadienoyl-CoA [cytosol] + AMP [cytosol] + PPi [cytosol]. (No2), no gene assigned.
- 4.59137e-06 prot_O95573 [peroxisome] + pmet_HMR_0275 [cytosol] → (6Z,9Z)-octadecadienoyl-CoA [cytosol] + AMP [cytosol] + PPi [cytosol]. (No3), no gene assigned.
- 4.59137e-06 prot_Q5FVE4 [peroxisome] + pmet_HMR_0275 [cytosol] → (6Z,9Z)-octadecadienoyl-CoA [cytosol] + AMP [cytosol] + PPi [cytosol]. (No4), no gene assigned.
- 4.59137e-06 prot_O14975 [peroxisome] + pmet_HMR_0275 [cytosol] → (6Z,9Z)-octadecadienoyl-CoA [cytosol] + AMP [cytosol] + PPi [cytosol]. (No5), no gene assigned.
- 4.59137e-06 prot_P33121 [peroxisome] + pmet_HMR_0275 [cytosol] → (6Z,9Z)-octadecadienoyl-CoA [cytosol] + AMP [cytosol] + PPi [cytosol]. (No6), no gene assigned.
- 4.59137e-06 prot_Q9UKU0 [peroxisome] + pmet_HMR_0275 [cytosol] → (6Z,9Z)-octadecadienoyl-CoA [cytosol] + AMP [cytosol] + PPi [cytosol]. (No7), no gene assigned.
- 4.59137e-06 prot_Q9ULC5 [peroxisome] + pmet_HMR_0275 [cytosol] → (6Z,9Z)-octadecadienoyl-CoA [cytosol] + AMP [cytosol] + PPi [cytosol]. (No8), no gene assigned.
- 4.59137e-06 prot_O60488 [peroxisome] + pmet_HMR_0279 [cytosol] → ATP [cytosol] + CoA [cytosol] + nonadecylic acid [cytosol]. (No1), no gene assigned.
- 4.59137e-06 prot_Q96GR2 [peroxisome] + pmet_HMR_0279 [cytosol] → ATP [cytosol] + CoA [cytosol] + nonadecylic acid [cytosol]. (No2), no gene assigned.
- 4.59137e-06 prot_O95573 [peroxisome] + pmet_HMR_0279 [cytosol] → ATP [cytosol] + CoA [cytosol] + nonadecylic acid [cytosol]. (No3), no gene assigned.
- 4.59137e-06 prot_Q5FVE4 [peroxisome] + pmet_HMR_0279 [cytosol] → ATP [cytosol] + CoA [cytosol] + nonadecylic acid [cytosol]. (No4), no gene assigned.
- 4.59137e-06 prot_O14975 [peroxisome] + pmet_HMR_0279 [cytosol] → ATP [cytosol] + CoA [cytosol] + nonadecylic acid [cytosol]. (No5), no gene assigned.
- 4.59137e-06 prot_P33121 [peroxisome] + pmet_HMR_0279 [cytosol] → ATP [cytosol] + CoA [cytosol] + nonadecylic acid [cytosol]. (No6), no gene assigned.
- 4.59137e-06 prot_Q9UKU0 [peroxisome] + pmet_HMR_0279 [cytosol] → ATP [cytosol] + CoA [cytosol] + nonadecylic acid [cytosol]. (No7), no gene assigned.
- 4.59137e-06 prot_Q9ULC5 [peroxisome] + pmet_HMR_0279 [cytosol] → ATP [cytosol] + CoA [cytosol] + nonadecylic acid [cytosol]. (No8), no gene assigned.
- 4.59137e-06 prot_O60488 [peroxisome] + pmet_HMR_0283 [cytosol] → ATP [cytosol] + CoA [cytosol] + eicosanoate [cytosol]. (No1), no gene assigned.
- 4.59137e-06 prot_Q96GR2 [peroxisome] + pmet_HMR_0283 [cytosol] → ATP [cytosol] + CoA [cytosol] + eicosanoate [cytosol]. (No2), no gene assigned.
- 4.59137e-06 prot_O95573 [peroxisome] + pmet_HMR_0283 [cytosol] → ATP [cytosol] + CoA [cytosol] + eicosanoate [cytosol]. (No3), no gene assigned.
- 4.59137e-06 prot_Q5FVE4 [peroxisome] + pmet_HMR_0283 [cytosol] → ATP [cytosol] + CoA [cytosol] + eicosanoate [cytosol]. (No4), no gene assigned.
- 4.59137e-06 prot_O14975 [peroxisome] + pmet_HMR_0283 [cytosol] → ATP [cytosol] + CoA [cytosol] + eicosanoate [cytosol]. (No5), no gene assigned.
- 4.59137e-06 prot_P33121 [peroxisome] + pmet_HMR_0283 [cytosol] → ATP [cytosol] + CoA [cytosol] + eicosanoate [cytosol]. (No6), no gene assigned.
- 4.59137e-06 prot_Q9UKU0 [peroxisome] + pmet_HMR_0283 [cytosol] → ATP [cytosol] + CoA [cytosol] + eicosanoate [cytosol]. (No7), no gene assigned.
- 4.59137e-06 prot_Q9ULC5 [peroxisome] + pmet_HMR_0283 [cytosol] → ATP [cytosol] + CoA [cytosol] + eicosanoate [cytosol]. (No8), no gene assigned.
- 4.59137e-06 prot_O60488 [peroxisome] + pmet_HMR_0289 [cytosol] → (13Z)-eicosenoyl-CoA [cytosol] + AMP [cytosol] + PPi [cytosol]. (No1), no gene assigned.
- 4.59137e-06 prot_Q96GR2 [peroxisome] + pmet_HMR_0289 [cytosol] → (13Z)-eicosenoyl-CoA [cytosol] + AMP [cytosol] + PPi [cytosol]. (No2), no gene assigned.
- 4.59137e-06 prot_O95573 [peroxisome] + pmet_HMR_0289 [cytosol] → (13Z)-eicosenoyl-CoA [cytosol] + AMP [cytosol] + PPi [cytosol]. (No3), no gene assigned.
- 4.59137e-06 prot_Q5FVE4 [peroxisome] + pmet_HMR_0289 [cytosol] → (13Z)-eicosenoyl-CoA [cytosol] + AMP [cytosol] + PPi [cytosol]. (No4), no gene assigned.
- 4.59137e-06 prot_O14975 [peroxisome] + pmet_HMR_0289 [cytosol] → (13Z)-eicosenoyl-CoA [cytosol] + AMP [cytosol] + PPi [cytosol]. (No5), no gene assigned.
- 4.59137e-06 prot_P33121 [peroxisome] + pmet_HMR_0289 [cytosol] → (13Z)-eicosenoyl-CoA [cytosol] + AMP [cytosol] + PPi [cytosol]. (No6), no gene assigned.
- 4.59137e-06 prot_Q9UKU0 [peroxisome] + pmet_HMR_0289 [cytosol] → (13Z)-eicosenoyl-CoA [cytosol] + AMP [cytosol] + PPi [cytosol]. (No7), no gene assigned.
- 4.59137e-06 prot_Q9ULC5 [peroxisome] + pmet_HMR_0289 [cytosol] → (13Z)-eicosenoyl-CoA [cytosol] + AMP [cytosol] + PPi [cytosol]. (No8), no gene assigned.
- 4.59137e-06 prot_O60488 [peroxisome] + pmet_HMR_0293 [cytosol] → ATP [cytosol] + cis-gondoic acid [cytosol] + CoA [cytosol]. (No1), no gene assigned.
- 4.59137e-06 prot_Q96GR2 [peroxisome] + pmet_HMR_0293 [cytosol] → ATP [cytosol] + cis-gondoic acid [cytosol] + CoA [cytosol]. (No2), no gene assigned.
- 4.59137e-06 prot_O95573 [peroxisome] + pmet_HMR_0293 [cytosol] → ATP [cytosol] + cis-gondoic acid [cytosol] + CoA [cytosol]. (No3), no gene assigned.
- 4.59137e-06 prot_Q5FVE4 [peroxisome] + pmet_HMR_0293 [cytosol] → ATP [cytosol] + cis-gondoic acid [cytosol] + CoA [cytosol]. (No4), no gene assigned.
- 4.59137e-06 prot_O14975 [peroxisome] + pmet_HMR_0293 [cytosol] → ATP [cytosol] + cis-gondoic acid [cytosol] + CoA [cytosol]. (No5), no gene assigned.
- 4.59137e-06 prot_P33121 [peroxisome] + pmet_HMR_0293 [cytosol] → ATP [cytosol] + cis-gondoic acid [cytosol] + CoA [cytosol]. (No6), no gene assigned.
- 4.59137e-06 prot_Q9UKU0 [peroxisome] + pmet_HMR_0293 [cytosol] → ATP [cytosol] + cis-gondoic acid [cytosol] + CoA [cytosol]. (No7), no gene assigned.
- 4.59137e-06 prot_Q9ULC5 [peroxisome] + pmet_HMR_0293 [cytosol] → ATP [cytosol] + cis-gondoic acid [cytosol] + CoA [cytosol]. (No8), no gene assigned.
- 4.59137e-06 prot_O60488 [peroxisome] + pmet_HMR_0297 [cytosol] → 9-eicosenoyl-CoA [cytosol] + AMP [cytosol] + PPi [cytosol]. (No1), no gene assigned.
- 4.59137e-06 prot_Q96GR2 [peroxisome] + pmet_HMR_0297 [cytosol] → 9-eicosenoyl-CoA [cytosol] + AMP [cytosol] + PPi [cytosol]. (No2), no gene assigned.
- 4.59137e-06 prot_O95573 [peroxisome] + pmet_HMR_0297 [cytosol] → 9-eicosenoyl-CoA [cytosol] + AMP [cytosol] + PPi [cytosol]. (No3), no gene assigned.
- 4.59137e-06 prot_Q5FVE4 [peroxisome] + pmet_HMR_0297 [cytosol] → 9-eicosenoyl-CoA [cytosol] + AMP [cytosol] + PPi [cytosol]. (No4), no gene assigned.
- 4.59137e-06 prot_O14975 [peroxisome] + pmet_HMR_0297 [cytosol] → 9-eicosenoyl-CoA [cytosol] + AMP [cytosol] + PPi [cytosol]. (No5), no gene assigned.
- 4.59137e-06 prot_P33121 [peroxisome] + pmet_HMR_0297 [cytosol] → 9-eicosenoyl-CoA [cytosol] + AMP [cytosol] + PPi [cytosol]. (No6), no gene assigned.
- 4.59137e-06 prot_Q9UKU0 [peroxisome] + pmet_HMR_0297 [cytosol] → 9-eicosenoyl-CoA [cytosol] + AMP [cytosol] + PPi [cytosol]. (No7), no gene assigned.
- 4.59137e-06 prot_Q9ULC5 [peroxisome] + pmet_HMR_0297 [cytosol] → 9-eicosenoyl-CoA [cytosol] + AMP [cytosol] + PPi [cytosol]. (No8), no gene assigned.
- 4.59137e-06 prot_O60488 [peroxisome] + pmet_HMR_0301 [cytosol] → 8,11-eicosadienoic acid [cytosol] + ATP [cytosol] + CoA [cytosol]. (No1), no gene assigned.
- 4.59137e-06 prot_Q96GR2 [peroxisome] + pmet_HMR_0301 [cytosol] → 8,11-eicosadienoic acid [cytosol] + ATP [cytosol] + CoA [cytosol]. (No2), no gene assigned.
- 4.59137e-06 prot_O95573 [peroxisome] + pmet_HMR_0301 [cytosol] → 8,11-eicosadienoic acid [cytosol] + ATP [cytosol] + CoA [cytosol]. (No3), no gene assigned.
- 4.59137e-06 prot_Q5FVE4 [peroxisome] + pmet_HMR_0301 [cytosol] → 8,11-eicosadienoic acid [cytosol] + ATP [cytosol] + CoA [cytosol]. (No4), no gene assigned.
- 4.59137e-06 prot_O14975 [peroxisome] + pmet_HMR_0301 [cytosol] → 8,11-eicosadienoic acid [cytosol] + ATP [cytosol] + CoA [cytosol]. (No5), no gene assigned.
- 4.59137e-06 prot_P33121 [peroxisome] + pmet_HMR_0301 [cytosol] → 8,11-eicosadienoic acid [cytosol] + ATP [cytosol] + CoA [cytosol]. (No6), no gene assigned.
- 4.59137e-06 prot_Q9UKU0 [peroxisome] + pmet_HMR_0301 [cytosol] → 8,11-eicosadienoic acid [cytosol] + ATP [cytosol] + CoA [cytosol]. (No7), no gene assigned.
- 4.59137e-06 prot_Q9ULC5 [peroxisome] + pmet_HMR_0301 [cytosol] → 8,11-eicosadienoic acid [cytosol] + ATP [cytosol] + CoA [cytosol]. (No8), no gene assigned.
- 4.59137e-06 prot_O60488 [peroxisome] + pmet_HMR_0305 [cytosol] → ATP [cytosol] + CoA [cytosol] + mead acid [cytosol]. (No1), no gene assigned.
- 4.59137e-06 prot_Q96GR2 [peroxisome] + pmet_HMR_0305 [cytosol] → ATP [cytosol] + CoA [cytosol] + mead acid [cytosol]. (No2), no gene assigned.
- 4.59137e-06 prot_O95573 [peroxisome] + pmet_HMR_0305 [cytosol] → ATP [cytosol] + CoA [cytosol] + mead acid [cytosol]. (No3), no gene assigned.
- 4.59137e-06 prot_Q5FVE4 [peroxisome] + pmet_HMR_0305 [cytosol] → ATP [cytosol] + CoA [cytosol] + mead acid [cytosol]. (No4), no gene assigned.
- 4.59137e-06 prot_O14975 [peroxisome] + pmet_HMR_0305 [cytosol] → ATP [cytosol] + CoA [cytosol] + mead acid [cytosol]. (No5), no gene assigned.
- 4.59137e-06 prot_P33121 [peroxisome] + pmet_HMR_0305 [cytosol] → ATP [cytosol] + CoA [cytosol] + mead acid [cytosol]. (No6), no gene assigned.
- 4.59137e-06 prot_Q9UKU0 [peroxisome] + pmet_HMR_0305 [cytosol] → ATP [cytosol] + CoA [cytosol] + mead acid [cytosol]. (No7), no gene assigned.
- 4.59137e-06 prot_Q9ULC5 [peroxisome] + pmet_HMR_0305 [cytosol] → ATP [cytosol] + CoA [cytosol] + mead acid [cytosol]. (No8), no gene assigned.
- 4.59137e-06 prot_O60488 [peroxisome] + pmet_HMR_0309 [cytosol] → ATP [cytosol] + CoA [cytosol] + henicosanoic acid [cytosol]. (No1), no gene assigned.
- 4.59137e-06 prot_Q96GR2 [peroxisome] + pmet_HMR_0309 [cytosol] → ATP [cytosol] + CoA [cytosol] + henicosanoic acid [cytosol]. (No2), no gene assigned.